Organism: Homo sapiens
Category: Metabolic

Steps:
1. NADH + Dihydroxyacetone phosphate + Hydrogen Ion => NAD + Glycerol 3-phosphate; catalyst: Glycerol-3-phosphate dehydrogenase [NAD(+)], cytoplasmic (GPD1)
2. Docosahexaenoyl-CoA + Glycerol 3-phosphate => Coenzyme A + LPA(22:6(4Z,7Z,10Z,13Z,16Z,19Z)/0:0); catalyst: Glycerol-3-phosphate acyltransferase 1, mitochondrial (GPAM)
3. gamma-Linolenoyl-CoA + LPA(22:6(4Z,7Z,10Z,13Z,16Z,19Z)/0:0) => Coenzyme A + PA(22:6(4Z,7Z,10Z,13Z,16Z,19Z)/18:3(6Z,9Z,12Z)); catalyst: 1-acyl-sn-glycerol-3-phosphate acyltransferase alpha (AGPAT1)
4. Water + PA(22:6(4Z,7Z,10Z,13Z,16Z,19Z)/18:3(6Z,9Z,12Z)) => Phosphate + DG(22:6(4Z,7Z,10Z,13Z,16Z,19Z)/18:3(6Z,9Z,12Z)/0:0); catalyst: Phosphatidate phosphatase LPIN1 (LPIN1)
5. Docosahexaenoyl-CoA + DG(22:6(4Z,7Z,10Z,13Z,16Z,19Z)/18:3(6Z,9Z,12Z)/0:0) => Coenzyme A + TG(22:6(4Z,7Z,10Z,13Z,16Z,19Z)/18:3(6Z,9Z,12Z)/22:6(4Z,7Z,10Z,13Z,16Z,19Z)); catalyst: Diacylglycerol O-acyltransferase 1 (DGAT1)

Linked pathways:
Glycolysis via Dihydroxyacetone phosphate

Proteins:
Glycerol-3-phosphate acyltransferase 1, mitochondrial (GPAM, Q9HCL2); Glycerol-3-phosphate dehydrogenase [NAD(+)], cytoplasmic (GPD1, P21695); 1-acyl-sn-glycerol-3-phosphate acyltransferase alpha (AGPAT1, Q99943); Diacylglycerol O-acyltransferase 1 (DGAT1, O75907); Phosphatidate phosphatase LPIN1 (LPIN1, Q14693)

Metabolites:
Coenzyme A; DG(22:6(4Z,7Z,10Z,13Z,16Z,19Z)/18:3(6Z,9Z,12Z)/0:0); Dihydroxyacetone phosphate; Docosahexaenoyl-CoA; Glycerol 3-phosphate; Hydrogen Ion; LPA(22:6(4Z,7Z,10Z,13Z,16Z,19Z)/0:0); NAD; NADH; PA(22:6(4Z,7Z,10Z,13Z,16Z,19Z)/18:3(6Z,9Z,12Z)); Phosphate; TG(22:6(4Z,7Z,10Z,13Z,16Z,19Z)/18:3(6Z,9Z,12Z)/22:6(4Z,7Z,10Z,13Z,16Z,19Z)); Water; gamma-Linolenoyl-CoA

Description:
A triglyceride (TG, triacylglycerol, TAG, or triacylglyceride) is an ester derived from glycerol and three fatty acids. Triglycerides are the main constituents of body fat in humans and other animals, as well as vegetable fat. They are also present in the blood to enable the bidirectional transference of adipose fat and blood glucose from the liver, and are a major component of human skin oils. (Wikipedia) De novo biosynthesis of triglycerides is also known as the phosphatidic acid pathway, and it is mainly associated with the liver and adipose tissue. All membrane-localized enzymes are coloured dark green in the image. First, dihydroxyacetone phosphate (or glycerone phosphate) from glycolysis is used by the cytosolic enzyme glycerol-3-phosphate dehydrogenase [NAD(+)] to synthesize sn-glycerol 3-phosphate. Second, the mitochondrial outer membrane enzyme glycerol-3-phosphate acyltransferase esterifies an acyl-group to the sn-1 position of sn-glycerol 3-phosphate to form 1-acyl-sn-glycerol 3-phosphate (lysophosphatidic acid or LPA). The next three steps are localized to the endoplasmic reticulum membrane. The enzyme 1-acyl-sn-glycerol-3-phosphate acyltransferase converts LPA into phosphatidic acid (1,2-diacyl-sn-glycerol 3-phosphate) by esterifying an acyl-group to the sn-2 position of the glycerol backbone. Next, magnesium-dependent phosphatidate phosphatase catalyzes the conversion of phosphatidic acid into diacylglycerol. Last, the enzyme diacylglycerol O-acyltransferase synthesizes triacylglycerol from diacylglycerol and a fatty acyl-CoA.

References:
PMID 18238778, PMID 21873652, PMID 16214399, PMID 8944226, PMID 24549054, PMID 7772607, PMID 14702039, PMID 17974005

Pathway: De Novo Triacylglycerol Biosynthesis TG(22:6(4Z,7Z,10Z,13Z,16Z,19Z)/18:3(6Z,9Z,12Z)/22:6(4Z,7Z,10Z,13Z,16Z,19Z)) (SMP0026137, PW027012)